Cardiolipin Biosynthesis CL(18:1(9Z)/20:5(5Z,8Z,11Z,14Z,17Z)/20:2(11Z,14Z)/20:5(5Z,8Z,11Z,14Z,17Z)) (SMP0293262)

Organism: Mus musculus
Category: Metabolite Pathway / Metabolic

Description:
Cardiolipin (CL) is an important component of the inner mitochondrial membrane where it constitutes about 20% of the total lipid composition. It is essential for the optimal function of numerous enzymes that are involved in mitochondrial energy metabolism (Wikipedia). Cardiolipin biosynthesis occurs mainly in the mitochondria, but there also exists an alternative synthesis route for CDP-diacylglycerol that takes place in the endoplasmic reticulum. This second route may supplement this pathway. All membrane-localized enzymes are coloured dark green in the image. First, dihydroxyacetone phosphate (or glycerone phosphate) from glycolysis is used by the cytosolic enzyme glycerol-3-phosphate dehydrogenase [NAD(+)] to synthesize sn-glycerol 3-phosphate. Second, the mitochondrial outer membrane enzyme glycerol-3-phosphate acyltransferase esterifies an acyl-group to the sn-1 position of sn-glycerol 3-phosphate to form 1-acyl-sn-glycerol 3-phosphate (lysophosphatidic acid or LPA). Third, the enzyme 1-acyl-sn-glycerol-3-phosphate acyltransferase converts LPA into phosphatidic acid (PA or 1,2-diacyl-sn-glycerol 3-phosphate) by esterifying an acyl-group to the sn-2 position of the glycerol backbone. PA is then transferred to the inner mitochondrial membrane to continue cardiolipin synthesis. Fourth, magnesium-dependent phosphatidate cytidylyltransferase catalyzes the conversion of PA into CDP-diacylglycerol. Fifth, CDP-diacylglycerol--glycerol-3-phosphate 3-phosphatidyltransferase synthesizes phosphatidylglycerophosphate (PGP). Sixth, phosphatidylglycerophosphatase and protein-tyrosine phosphatase dephosphorylates PGP to form phosphatidylglycerol (PG). Last, cardiolipin synthase catalyzes the synthesis of cardiolipin by transferring a phosphatidyl group from a second CDP-diacylglycerol to PG. It requires a divalent metal cation cofactor.

Reactions among these elements:
1. Dihydroxyacetone phosphate + NADH => Glycerol 3-phosphate + NAD; catalysed by Glycerol-3-phosphate dehydrogenase [NAD(+)], cytoplasmic (Gpd1)
2. CDP-DG(18:1(9Z)/20:5(5Z,8Z,11Z,14Z,17Z)) + Glycerol 3-phosphate => PGP(18:1(9Z)/20:5(5Z,8Z,11Z,14Z,17Z)) + Cytidine monophosphate; catalysed by CDP-diacylglycerol--glycerol-3-phosphate 3-phosphatidyltransferase, mitochondrial
3. Oleoyl-CoA + Glycerol 3-phosphate => Coenzyme A + LysoPA(18:1(9Z)/0:0); catalysed by Glycerol-3-phosphate acyltransferase (Gpam), glycerol-3-phosphate acyltransferase
4. LysoPA(18:1(9Z)/0:0) + Eicosapentaenoyl-CoA => Coenzyme A + PA(18:1(9Z)/20:5(5Z,8Z,11Z,14Z,17Z)); catalysed by 1-Acyl-sn-glycerol-3-phosphate acyltransferase epsilon

Proteins:
Glycerol-3-phosphate dehydrogenase [NAD(+)], cytoplasmic (Gpd1, P13707); Glycerol-3-phosphate dehydrogenase [NAD(+)], cytoplasmic (Gpd1, Q5DTS5); 1-Acyl-sn-glycerol-3-phosphate acyltransferase epsilon (Agpat5, Q9D1E8); 1-acyl-sn-glycerol-3-phosphate acyltransferase epsilon (Agpat5, Q8CGN6); Phosphatidate cytidylyltransferase 2 (Cds2, Q99L43); Phosphatidate cytidylyltransferase 2 (Cds2, Q6NSU1); CDP-diacylglycerol--glycerol-3-phosphate 3-phosphatidyltransferase, mitochondrial (Pgs1, Q8BHF7); CDP-diacylglycerol--glycerol-3-phosphate 3-phosphatidyltransferase, mitochondrial (Pgs1, Q8R4R7); Phosphatidylglycerophosphatase and protein-tyrosine phosphatase 1 (Ptpmt1, Q66GT5); Phosphatidylglycerophosphatase and protein-tyrosine phosphatase 1 (Ptpmt1, Q9D622); Glycerol-3-phosphate acyltransferase; Cardiolipin synthase

Genes in the diagram:
Gpam, Crls1

Metabolites:
CDP-DG(18:1(9Z)/20:5(5Z,8Z,11Z,14Z,17Z)); Coenzyme A; Cytidine monophosphate; Cytidine triphosphate; Dihydroxyacetone phosphate; Eicosapentaenoyl-CoA; Glycerol 3-phosphate; Hydrogen Ion; LysoPA(18:1(9Z)/0:0); NAD; NADH; Oleoyl-CoA; PA(18:1(9Z)/20:5(5Z,8Z,11Z,14Z,17Z)); PG(16:0/16:0); PGP(18:1(9Z)/20:5(5Z,8Z,11Z,14Z,17Z)); Phosphate; Pyrophosphate; Water

References:
PMID 3027100, PMID 3755721, PMID 3015943, PMID 1721057, PMID 16682971, PMID 16141072